Vitamin B6 metabolism in Collinsella aerofaciens
Subsystem of Collinsella_aerofaciens (ChildrenGutMicrobialGEMs), a genome-scale metabolic model of Collinsella aerofaciens. It holds 7 reactions.

- ATP + Pyridoxal <-> ADP + Pyridoxal phosphate in the cyrosol. ATP:pyridoxal 5'-phosphotransferase (EC 2.7.1.35), no gene assigned.
- ATP + PM <-> ADP + Pyridoxamine phosphate in the cyrosol. ATP:pyridoxal 5'-phosphotransferase (EC 2.7.1.35), no gene assigned.
- ATP + Pyridoxol <-> ADP + Pyridoxine phosphate in the cyrosol. ATP:pyridoxal 5'-phosphotransferase (EC 2.7.1.-), no gene assigned.
- H2O + 4-(Phosphonooxy)-threonine -> H+ + Phosphate + 4-Hydroxy-L-threonine in the cyrosol. O-Phospho-4-hydroxy-L-threonine phospho-lyase (adding water) (EC 4.2.3.1), no gene assigned.
- H2O + NAD + D-Erythrose4-phosphate -> 2 H+ + NADH + 4-Phosphoerythronate in the cyrosol. D-erythrose 4-phosphate:NAD+ oxidoreductase (EC 1.2.1.72), no gene assigned.
- 2-Oxoglutarate + 4-(Phosphonooxy)-threonine <-> L-Glutamate + 2-Oxo-3-hydroxy-4-phosphobutanoate in the cyrosol. O-Phospho-4-hydroxy-L-threonine:2-oxoglutarate aminotransferase (EC 2.6.1.52), no gene assigned.
- H+ + 2-Amino-3-oxo-4-phosphonooxybutyrate -> CO2 + 3-Amino-2-oxopropyl phosphate in the cyrosol. rxn05116, encoded by unknown gene.